One subsystem of KBase model GCF_000284255.1, a genome-scale metabolic model of Rubrivivax gelatinosus IL144: 13 reactions and 21 genes.
The model file names no subsystems; reactions are grouped by the subsystem or pathway that their identifiers have in BiGG, VMH, KEGG or MetaCyc, so a group may be only a fragment of its pathway.

reaction | equation | compartment | EC | gene rule | PMID
Cadmium-translocating P-type ATPase | H2O [cytosol] + ATP [cytosol] + Cd2+ [cytosol] => ADP [cytosol] + Phosphate [cytosol] + H+ [cytosol] + Cd2+ [extracellular space] | several | 3.6.3.3, 3.6.3.46, 3.A.3.-.- | RGE_RS14905 and RGE_RS17660 and RGE_RS03060 | -
FMNH2-dependent monooxygenase (sulfoacetate) | O2 + FMNH2 + Sulfoacetate => H2O + Glyoxalate + FMN + H+ + Sulfite | cytosol | - | RGE_RS12370 | -
iron (II) transport via ABC system | H2O [cytosol] + ATP [cytosol] + Fe2+ [extracellular space] => ADP [cytosol] + Phosphate [cytosol] + H+ [cytosol] + Fe2+ [cytosol] | several | - | RGE_RS19920 | -
phosphate-transporting ATPase | H2O [cytosol] + ATP [cytosol] + Phosphate [extracellular space] <=> ADP [cytosol] + 2 Phosphate [cytosol] + H+ [cytosol] | several | 3.6.3.27, 3.A.1.7.-, 7.3.2.1 | RGE_RS16150 and RGE_RS16155 and RGE_RS16160 and RGE_RS16145 | -
zinc transport via ABC system | H2O [cytosol] + ATP [cytosol] + Zn2+ [extracellular space] => ADP [cytosol] + Phosphate [cytosol] + Zn2+ [cytosol] + H+ [cytosol] | several | 3.A.1.15.-, 7.2.2.s | RGE_RS02895 and RGE_RS02885 and RGE_RS02890 | -
K(+)-importing ATPase | H2O [cytosol] + ATP [cytosol] + K+ [extracellular space] => ADP [cytosol] + Phosphate [cytosol] + H+ [cytosol] + K+ [cytosol] | several | 3.6.3.10, 3.6.3.12, 7.2.2.d | RGE_RS10095 or (RGE_RS10100 and RGE_RS09275 and RGE_RS09270) or RGE_RS10090 | -
FMN-dependent monooxygenase (taurine) | O2 + Taurine + FMNH2 => H2O + FMN + H+ + Sulfite + Aminoacetaldehyde | cytosol | 1.14.14.5 | RGE_RS12370 | -
sulfate-transporting ATPase | H2O [cytosol] + ATP [cytosol] + Sulfate [extracellular space] => ADP [cytosol] + Phosphate [cytosol] + Sulfate [cytosol] + H+ [cytosol] | several | 3.6.3.25 | RGE_RS22540 and RGE_RS22545 and RGE_RS22550 and RGE_RS22555 | -
ATP phosphohydrolase (ferric-ion-transporting) | H2O [cytosol] + ATP [cytosol] + fe3 [extracellular space] => ADP [cytosol] + Phosphate [cytosol] + H+ [cytosol] + fe3 [cytosol] | several | 3.6.3.30, 7.2.2.e | - | -
Mercury (Hg+2) ABC transporter | H2O [cytosol] + ATP [cytosol] + Hg2+ [cytosol] => ADP [cytosol] + Phosphate [cytosol] + H+ [cytosol] + Hg2+ [extracellular space] | several | - | RGE_RS14905 and RGE_RS17660 and RGE_RS03060 | -
FMNH2-dependent monooxygenase (ethanesulfonate) | O2 + FMNH2 + ethanesulfonate => H2O + FMN + H+ + Acetaldehyde + Sulfite | cytosol | - | RGE_RS12370 | -
thiosulfate transport via ABC system | H2O [cytosol] + ATP [cytosol] + H2S2O3 [extracellular space] => ADP [cytosol] + Phosphate [cytosol] + H+ [cytosol] + H2S2O3 [cytosol] | several | 3.6.3.25, 7.3.2.d | RGE_RS22555 or RGE_RS22540 | -
FMNH2-dependent monooxygenase | O2 + FMNH2 + Isethionate => H2O + FMN + H+ + Sulfite + Glycolaldehyde | cytosol | 1.14.14.5 | RGE_RS12370 | -

Genes: RGE_RS14905, RGE_RS17660, RGE_RS03060, RGE_RS12370, RGE_RS19920, RGE_RS16150, RGE_RS16155, RGE_RS16160, RGE_RS16145, RGE_RS02895, RGE_RS02885, RGE_RS02890, RGE_RS10095, RGE_RS10100, RGE_RS09275, RGE_RS09270, RGE_RS10090, RGE_RS22540, RGE_RS22545, RGE_RS22550, RGE_RS22555

Subsystem: Inorganic Ion Transport and Metabolism